One subsystem of ecModel_batch (SysBioChalmers/EnzymeConstrained_humanModels), a genome-scale metabolic model of Homo sapiens: 20 reactions and 8 genes.

reaction | equation | compartment | EC | gene rule | PMID
(arm) | H2O + pyridoxal-phosphate -> pmet_HMR_4064 | cytosol | - | SH3BP1 or ENSG00000100101 or PHOSPHO2 or ENSG00000213160 or PDXP | -
(No1) | pmet_HMR_4064 [cytosol] + 0.00018275 prot_Q9Y3L3 [extracellular] -> Pi [cytosol] + pyridoxal [cytosol] | several | - | SH3BP1 | -
(No1) | ATP [cytosol] + pyridoxal [cytosol] + 4.5687e-05 prot_O00764 [extracellular] -> ADP [cytosol] + H+ [cytosol] + pyridoxal-phosphate [cytosol] | several | - | PDXK | -
(No1) | H2O2 [cytosol] + pyridoxal [cytosol] + 0.0013889 prot_Q9NVS9 [extracellular] -> O2 [cytosol] + pyridoxine [cytosol] | several | - | PNPO | -
(No1) | ATP [cytosol] + pyridoxine [cytosol] + 4.5687e-05 prot_O00764 [extracellular] -> ADP [cytosol] + H+ [cytosol] + pyridoxine-phosphate [cytosol] | several | - | PDXK | -
(No1) | O2 [cytosol] + pyridoxine-phosphate [cytosol] + 0.0013889 prot_Q9NVS9 [extracellular] -> H2O2 [cytosol] + pyridoxal-phosphate [cytosol] | several | - | PNPO | -
(arm) | H2O + pyridoxine-phosphate -> pmet_HMR_8725 | cytosol | - | PHOSPHO2 or PDXP | -
(No1) | 0.00018275 prot_Q8TCD6 [extracellular] + pmet_HMR_8725 [cytosol] -> Pi [cytosol] + pyridoxine [cytosol] | several | - | PHOSPHO2 | -
(reversible) (No1) | O2 [cytosol] + pyridoxine [cytosol] + 0.0013889 prot_Q9NVS9 [extracellular] -> H2O2 [cytosol] + pyridoxal [cytosol] | several | - | PNPO | -
(No1) | H2O [cytosol] + O2 [cytosol] + pyridoxal [cytosol] + 9.2593e-06 prot_Q06278 [extracellular] -> 4-pyridoxate [cytosol] + H2O2 [cytosol] | several | - | AOX1 | -
(No2) | 0.00018275 prot_Q96GD0 [extracellular] + pmet_HMR_8725 [cytosol] -> Pi [cytosol] + pyridoxine [cytosol] | several | - | PDXP | -
(No2) | pmet_HMR_4064 [cytosol] + 0.00018275 prot_Q8TCD6 [extracellular] -> Pi [cytosol] + pyridoxal [cytosol] | several | - | PHOSPHO2 | -
(No3) | pmet_HMR_4064 [cytosol] + 0.00018275 prot_Q8NBE8 [extracellular] -> Pi [cytosol] + pyridoxal [cytosol] | several | - | ENSG00000213160 | -
(No4) | pmet_HMR_4064 [cytosol] + 0.00018275 prot_Q96GD0 [extracellular] -> Pi [cytosol] + pyridoxal [cytosol] | several | - | PDXP | -
(No1) | ATP [cytosol] + pyridoxamine [cytosol] + 0.0001462 prot_O00764 [extracellular] -> ADP [cytosol] + H+ [cytosol] + pyridoxamine-phosphate [cytosol] | several | - | PDXK | -
(No1) | H2O [cytosol] + O2 [cytosol] + pyridoxamine-phosphate [cytosol] + 0.0013889 prot_Q9NVS9 [extracellular] -> H+ [cytosol] + H2O2 [cytosol] + NH3 [cytosol] + pyridoxal-phosphate [cytosol] | several | - | PNPO | -
(arm) | H2O + pyridoxamine-phosphate -> pmet_HMR_8724 | cytosol | - | PHOSPHO2 or PDXP | -
(No1) | 0.00018275 prot_Q8TCD6 [extracellular] + pmet_HMR_8724 [cytosol] -> Pi [cytosol] + pyridoxamine [cytosol] | several | - | PHOSPHO2 | -
(No1) | H2O [cytosol] + O2 [cytosol] + pyridoxamine [cytosol] + 0.0013889 prot_Q9NVS9 [extracellular] -> H+ [cytosol] + H2O2 [cytosol] + NH3 [cytosol] + pyridoxal [cytosol] | several | - | PNPO | -
(No2) | 0.00018275 prot_Q96GD0 [extracellular] + pmet_HMR_8724 [cytosol] -> Pi [cytosol] + pyridoxamine [cytosol] | several | - | PDXP | -

Subsystem: Vitamin B6 metabolism